One subsystem of Model Exported from COBRA Toolbox (hongzhonglu/yeast_GEM_multi_omics_analysis), a genome-scale metabolic model of Saccharomyces cerevisiae S288C: 21 reactions and 14 genes.

reaction | equation | compartment | EC | gene rule | PMID
2-deoxy-D-arabino-heptulosonate 7-phosphate synthetase | D-erythrose 4-phosphate + H2O + phosphoenolpyruvate -> 7-phospho-2-dehydro-3-deoxy-D-arabino-heptonic acid + phosphate | cytoplasm | - | ARO3 [YDR035W] or ARO4 [YBR249C] | -
3-deoxy-D-arabino-heptulosonate 7-phosphate synthetase | D-erythrose 4-phosphate + H2O + phosphoenolpyruvate -> 7-phospho-2-dehydro-3-deoxy-D-arabino-heptonic acid + phosphate | cytoplasm | - | ARO4 [YBR249C] or ARO3 [YDR035W] | -
3-dehydroquinate synthase | 7-phospho-2-dehydro-3-deoxy-D-arabino-heptonic acid -> 3-dehydroquinate + phosphate | cytoplasm | - | ARO1 [YDR127W] | -
3-dehydroquinate dehydratase | 3-dehydroquinate -> 3-dehydroshikimate + H2O | cytoplasm | - | ARO1 [YDR127W] | -
shikimate dehydrogenase | 3-dehydroshikimate + H+ + NADPH -> NADP(+) + shikimate | cytoplasm | - | ARO1 [YDR127W] | -
prephenate dehydrogenase (NADP) | NADP(+) + prephenate -> 3-(4-hydroxyphenyl)pyruvate + CO2 + NADPH | cytoplasm | - | TYR1 [YBR166C] | -
tyrosine transaminase | 3-(4-hydroxyphenyl)pyruvate + L-alanine <-> L-tyrosine + pyruvate | cytoplasm | - | ARO9 [YHR137W] | -
phenylalanine transaminase | L-phenylalanine + pyruvate <-> keto-phenylpyruvate + L-alanine | cytoplasm | - | ARO9 [YHR137W] | -
phenylalanine transaminase | 2-oxoglutarate + L-phenylalanine <-> keto-phenylpyruvate + L-glutamate | cytoplasm | - | ARO8 [YGL202W] | -
tryptophan transaminase | keto-phenylpyruvate + L-tryptophan -> indole-3-pyruvate + L-phenylalanine | cytoplasm | - | ARO9 [YHR137W] | -
shikimate kinase | ATP + shikimate -> 3-phosphoshikimic acid + ADP + H+ | cytoplasm | - | ARO1 [YDR127W] | -
3-phosphoshikimate 1-carboxyvinyltransferase | 3-phosphoshikimic acid + phosphoenolpyruvate -> 5-O-(1-carboxyvinyl)-3-phosphoshikimic acid + phosphate | cytoplasm | - | ARO1 [YDR127W] | -
chorismate synthase | 5-O-(1-carboxyvinyl)-3-phosphoshikimic acid -> chorismate + phosphate | cytoplasm | - | ARO2 [YGL148W] | -
anthranilate synthase | chorismate + L-glutamine -> anthranilate + H+ + L-glutamate + pyruvate | cytoplasm | - | TRP2 [YER090W] and TRP3 [YKL211C] | -
anthranilate phosphoribosyltransferase | anthranilate + PRPP -> diphosphate + N-(5-phospho-beta-D-ribosyl)anthranilate | cytoplasm | - | TRP4 [YDR354W] | -
phosphoribosylanthranilate isomerase | N-(5-phospho-beta-D-ribosyl)anthranilate -> 1-(2-carboxyphenylamino)-1-deoxy-D-ribulose 5-phosphate | cytoplasm | - | TRP1 [YDR007W] | -
indole-3-glycerol-phosphate synthase | 1-(2-carboxyphenylamino)-1-deoxy-D-ribulose 5-phosphate + H+ -> 1-C-(indol-3-yl)glycerol 3-phosphate + CO2 + H2O | cytoplasm | - | TRP3 [YKL211C] | -
tryptophan synthase (indoleglycerol phosphate) | 1-C-(indol-3-yl)glycerol 3-phosphate + L-serine -> glyceraldehyde 3-phosphate + H2O + L-tryptophan | cytoplasm | - | TRP5 [YGL026C] | -
tryptophan transaminase | 2-oxoglutarate + L-tryptophan -> indole-3-pyruvate + L-glutamate | cytoplasm | - | ARO8 [YGL202W] | -
chorismate mutase | chorismate -> prephenate | cytoplasm | - | ARO7 [YPR060C] | -
prephenate dehydratase | H+ + prephenate -> CO2 + H2O + keto-phenylpyruvate | cytoplasm | - | PHA2 [YNL316C] | -

Subsystem: Phenylalanine, tyrosine and tryptophan biosynthesis